One subsystem of The Consensus Genome-Scale Metabolic Model of Yeast (hongzhonglu/digital_cell_course), a genome-scale metabolic model of Saccharomyces cerevisiae S288C: 18 reactions and 20 genes.

- ethanol + hexanoyl-CoA <-> CoA + ethyl hexanoate in the mitochondrion. alcohol acyltransferase (hexanoyl-CoA) (EC 2.3.1.84), encoded by EHT1 or EEB1. added for FA ester pathways (PR #190)
- ethanol + octanoyl-CoA <-> CoA + ethyl octanoate in the mitochondrion. alcohol acyltransferase (octanoyl-CoA) (EC 2.3.1.84), encoded by EHT1 or EEB1. added for FA ester pathways (PR #190)
- ethanol + butanoyl-CoA <-> CoA + ethyl butanoate in the mitochondrion. alcohol acyltransferase (butyryl-CoA) (EC 2.3.1.84), encoded by EHT1 or EEB1. added for FA ester pathways (PR #190)
- ethanol + decanoyl-CoA <-> CoA + ethyl decanoate in the mitochondrion. alcohol acyltransferase (decanoyl-CoA) (EC 2.3.1.84), encoded by EHT1 or EEB1. added for FA ester pathways (PR #190)
- 2-oxobutanoate + H+ -> CO2 + propanal in the cytoplasm. pyruvate decarboxylase (aldedyde-forming) (EC 4.1.1.1), encoded by PDC6 or PDC1 or PDC5. added for FA ester pathways (PR #190)
- H+ + NADH + propanal -> NAD + propanol in the cytoplasm. aldehyde dehydrogenase (1-propanol, NAD) (EC 1.1.1.-, 1.1.1.1, 1.1.1.284), encoded by ADH5 or SFA1 or ADH1. added for FA ester pathways (PR #190)
- H+ + NADPH + propanal -> NADP(+) + propanol in the cytoplasm. aldehyde dehydrogenase (1-propanol, NADP) (EC 1.1.1.-, 1.1.1.2), encoded by ADH7 or YPR1 or ADH6. added for FA ester pathways (PR #190)
- H2O + NAD + propanal <-> H+ + NADH + propionate in the cytoplasm. aldehyde dehydrogenase (EC 1.2.1.5), encoded by ALD2 or ALD3 or ALD4. added for FA ester pathways (PR #190)
- 4-methylthio-2-oxobutanoate + H+ <-> CO2 + methional in the cytoplasm. 2-oxo acid decarboxylase (EC 4.1.1.1), encoded by ARO9. added for FA ester pathways (PR #190)
- H+ + NADH + methional -> NAD + methionol in the cytoplasm. aldehyde dehydrogenase (methionol, NAD) (EC 1.1.1.-, 1.1.1.1, 1.1.1.284), encoded by ADH5 or SFA1 or ADH1. added for FA ester pathways (PR #190)
- H+ + NADPH + methional -> NADP(+) + methionol in the cytoplasm. aldehyde dehydrogenase (methionol, NADP) (EC 1.1.1.-, 1.1.1.2), encoded by ADH7 or YPR1 or ADH6. added for FA ester pathways (PR #190)
- 3-(4-hydroxyphenyl)pyruvate + H+ -> CO2 + (4-hydroxyphenyl)acetaldehyde in the cytoplasm. pyruvate decarboxylase (hydroxy-phenyl) (EC 4.1.1.1), encoded by PDC6 or PDC1 or PDC5. added for FA ester pathways (PR #190)
- H+ + NADH + (4-hydroxyphenyl)acetaldehyde -> NAD + tyrosol in the cytoplasm. aldehyde dehydrogenase (tyrosol, NAD) (EC 1.1.1.-, 1.1.1.1, 1.1.1.284), encoded by ADH5 or SFA1 or ADH1. added for FA ester pathways (PR #190)
- H+ + NADPH + (4-hydroxyphenyl)acetaldehyde -> NADP(+) + tyrosol in the cytoplasm. aldehyde dehydrogenase (tyrosol, NADP) (EC 1.1.1.-, 1.1.1.2), encoded by ADH7 or YPR1 or ADH6. added for FA ester pathways (PR #190)
- ATP + CoA + propionate <-> AMP + diphosphate + propionyl-CoA in the peroxisome. short-chain-fatty-acid-CoA ligase (propionate) (EC 6.2.1.3), encoded by FAA1 or FAA2 or FAA3 or FAA4. added for FA ester pathways (PR #190)
- ethanol + propionyl-CoA <-> CoA + ethyl propionate in the mitochondrion. alcohol acyltransferase (propionyl-CoA) (EC 2.3.1.84), encoded by EHT1 or EEB1. added for FA ester pathways (PR #190)
- H2O + isobutyraldehyde + NAD <-> 2 H+ + NADH + isobutyrate in the cytoplasm. isobutyraldehyde dehydrogenase, c (EC 1.2.1.3), encoded by ALD4 or ALD6. Volatile esters and polyphosphate curation (PR #337)
- 2-methylbutanal + H2O + NAD <-> 2 H+ + NADH + 2-methylbutyrate in the cytoplasm. 2-methylbutanal dehydrogenase, c (EC 1.2.1.3), encoded by ALD4 or ALD6. Volatile esters and polyphosphate curation (PR #337)

Subsystem: Fatty acid ester pathway